Lipopolysaccharide Biosynthesis / Recycling in Escherichia coli (genome 562.28435)
Subsystem of BiGGr 562_28435, a genome-scale metabolic model of Escherichia coli (genome 562.28435). It holds 72 reactions and 45 genes.

1. sedoheptulose 7-phosphate isomerase, EC 5.3.1.28
   sedoheptulose 7-phosphate(2-) -> D-glycero-D-manno-heptose 7-phosphate(2-)  (cytosol)
   Genes: DFLGBDMJ_01450

2. D-glycero-D-manno-heptose 7-phosphate kinase
   ATP(4-) + D-glycero-D-manno-heptose 7-phosphate(2-) -> ADP(3-) + D-glycero-beta-D-manno-heptose 1,7-bisphosphate(4-) + hydron  (cytosol)
   Genes: DFLGBDMJ_03022

3. D-glycero-D-manno-heptose 1,7-bisphosphate phosphatase
   D-glycero-beta-D-manno-heptose 1,7-bisphosphate(4-) + water -> D-glycero-beta-D-manno-heptose 1-phosphate(2-) + hydrogenphosphate  (cytosol)
   Genes: DFLGBDMJ_01480
   Rhea 28518

4. D-glycero-D-manno-hepose 1-phosphate adenyltransferase, EC 2.7.7.70
   ATP(4-) + D-glycero-beta-D-manno-heptose 1-phosphate(2-) + hydron -> ADP-D-glycero-beta-D-manno-heptose(2-) + diphosphate(3-)  (cytosol)
   Genes: DFLGBDMJ_03022
   Rhea 27465

5. ADP-D-glycero-D-manno-heptose epimerase, EC 5.1.3.20
   ADP-D-glycero-beta-D-manno-heptose(2-) -> ADP-L-glycero-beta-D-manno-heptose(2-)  (cytosol)
   Genes: DFLGBDMJ_02448
   Rhea 17577

6. heptosyltransferase I (LPS core synthesis), EC 2.4
   ADP-L-glycero-beta-D-manno-heptose(2-) + (Kdo)2-lipid A(6-) (E. coli) -> ADP(3-) + hydron + heptosyl-(KDO)2-lipid A(6-)  (cytosol)
   Genes: DFLGBDMJ_02446
   Rhea 28402

7. Heptosyltransferase II (LPS core synthesis)
   ADP-L-glycero-beta-D-manno-heptose(2-) + heptosyl-(KDO)2-lipid A(6-) -> Heptosyl-heptosyl-kdo2-lipidA + ADP(3-) + hydron  (cytosol)
   Genes: DFLGBDMJ_02447

8. LPS heptose kinase I (LPS core synthesis)
   Heptosyl-heptosyl-kdo2-lipidA + ATP(4-) -> Phospho-heptosyl-heptosyl-kdo2-lipidA + ADP(3-) + hydron  (cytosol)
   Genes: DFLGBDMJ_02439

9. Heptosyltransferase III (LPS core synthesis)
   Phospho-heptosyl-heptosyl-kdo2-lipidA + ADP-L-glycero-beta-D-manno-heptose(2-) -> Heptosyl-phospho-heptosyl-heptosyl-kdo2-lipidA + ADP(3-) + hydron  (cytosol)
   Genes: GAP

10. LPS heptose kinase II (LPS core synthesis)
   Heptosyl-phospho-heptosyl-heptosyl-kdo2-lipidA + ATP(4-) -> Phospho-heptosyl-phospho-heptosyl-heptosyl-kdo2-lipidA + ADP(3-) + hydron  (cytosol)
   Genes: GAP

11. 3-deoxy-D-manno-octulosonic acid transferase III (LPS core biosynthesis)
   Phospho-heptosyl-phospho-heptosyl-heptosyl-kdo2-lipidA + CMP-3-deoxy-beta-D-manno-octulosonate(2-) -> Kdo-phospho-heptosyl-phospho-heptosyl-heptosyl-kdo2-lipidA + cytidine 5'-monophosphate(2-) + hydron  (cytosol)
   Genes: GAP

12. Rhamnosyltransferase I (LPS core biosynthesis)
   Kdo-phospho-heptosyl-phospho-heptosyl-heptosyl-kdo2-lipidA + dTDP-6-deoxy-beta-L-mannose(2-) -> Inner core oligosaccharide lipid A (E coli) + dTDP(3-) + hydron  (cytosol)
   Genes: GAP

13. Glucosyltransferase I (LPS core synthesis)
   Inner core oligosaccharide lipid A (E coli) + UDP-alpha-D-glucose(2-) -> Glucosyl-inner core oligosaccharide lipid A + hydron + UDP(3-)  (cytosol)
   Genes: DFLGBDMJ_02438

14. Galactosyltransferase I (LPS core synthesis)
   Glucosyl-inner core oligosaccharide lipid A + UDP-alpha-D-glucose(2-) -> Galactosyl-glucosyl-inner core oligosaccharide lipid A + hydron + UDP(3-)  (cytosol)
   Genes: GAP

15. Glucosyltransferase II (LPS core synthesis)
   Galactosyl-glucosyl-inner core oligosaccharide lipid A + UDP-alpha-D-glucose(2-) -> Glucosyl-galactosyl-glucosyl-inner core oligosaccharide lipid A + hydron + UDP(3-)  (cytosol)
   Genes: GAP

16. Glucosyltransferase III (LPS core synthesis)
   Glucosyl-galactosyl-glucosyl-inner core oligosaccharide lipid A + UDP-alpha-D-glucose(2-) -> Glucosyl-glucosyl-galactosyl-glucosyl-inner core oligosaccharide lipid A + hydron + UDP(3-)  (cytosol)
   Genes: GAP

17. Heptosyltransferase IV (LPS core synthesis)
   Glucosyl-glucosyl-galactosyl-glucosyl-inner core oligosaccharide lipid A + ADP-L-glycero-beta-D-manno-heptose(2-) -> Core oligosaccharide lipid A + ADP(3-) + hydron  (cytosol)
   Genes: GAP

18. Core oligosaccharide lipid A transport via ABC system (periplasm)
   Core oligosaccharide lipid A [cytosol] + ATP(4-) [cytosol] + water [cytosol] -> Core oligosaccharide lipid A [periplasm] + ADP(3-) [cytosol] + hydron [cytosol] + hydrogenphosphate [cytosol]
   Genes: DFLGBDMJ_00744

19. 4-amino-4-deoxy-L-arabinotransferase (LPS lipid A modification, periplasmic face of membrane))
   Core oligosaccharide lipid A + Undecaprenyl phosphate-4-amino-4-deoxy-L-arabinose -> 4-Amino-4-deoxy-L-arabinose modified core oligosaccharide lipid A + ditrans,polycis-undecaprenyl phosphate(2-)  (periplasm)
   Genes: DFLGBDMJ_03838

20. Arabinose modified core oligosaccharide lipid A transport via ABC system (periplasm to extracellular)
   4-Amino-4-deoxy-L-arabinose modified core oligosaccharide lipid A [periplasm] + ATP(4-) [cytosol] + water [cytosol] -> 4-Amino-4-deoxy-L-arabinose modified core oligosaccharide lipid A [extracellular space] + ADP(3-) [cytosol] + hydron [cytosol] + hydrogenphosphate [cytosol]
   Genes: DFLGBDMJ_01798 and DFLGBDMJ_01799 and DFLGBDMJ_02872 and DFLGBDMJ_02870 and DFLGBDMJ_02871 and DFLGBDMJ_01625 and DFLGBDMJ_01059

21. undecaprenyl phosphate transport (cytoplasm to periplasm)
   ditrans,polycis-undecaprenyl phosphate(2-) [periplasm] -> ditrans,polycis-undecaprenyl phosphate(2-) [cytosol]

22. Undecaprenyl phosphate-L-Ara4FN transferase
   ditrans,polycis-undecaprenyl phosphate(2-) + UDP-4-deoxy-4-formamido-beta-L-arabinopyranose(2-) -> Undecaprenyl phosphate-4-amino-4-formyl-L-arabinose + UDP(3-)  (cytosol)
   Genes: DFLGBDMJ_03841

23. Undecaprenyl phosphate-L-Ara4FN formylase
   Undecaprenyl phosphate-4-amino-4-formyl-L-arabinose + water -> Undecaprenyl phosphate-4-amino-4-deoxy-L-arabinose + formate  (cytosol)
   Genes: DFLGBDMJ_03839

24. Transport (cytoplasm to periplasm)
   Undecaprenyl phosphate-4-amino-4-deoxy-L-arabinose [cytosol] -> Undecaprenyl phosphate-4-amino-4-deoxy-L-arabinose [periplasm]
   Genes: DFLGBDMJ_03836 and DFLGBDMJ_03837

25. Lipid A core kinase (periplasm)
   Core oligosaccharide lipid A + ditrans,polycis-undecaprenyl diphosphate(3-) -> Core oligosaccharide lipid A diphosphate + ditrans,polycis-undecaprenyl phosphate(2-)  (periplasm)
   Genes: DFLGBDMJ_03919

26. Core oligosaccharide lipid A diphosphate transport via ABC system (periplasm to extracellular)
   Core oligosaccharide lipid A diphosphate [periplasm] + ATP(4-) [cytosol] + water [cytosol] -> Core oligosaccharide lipid A diphosphate [extracellular space] + ADP(3-) [cytosol] + hydron [cytosol] + hydrogenphosphate [cytosol]
   Genes: DFLGBDMJ_01798 and DFLGBDMJ_01799 and DFLGBDMJ_02872 and DFLGBDMJ_02870 and DFLGBDMJ_02871 and DFLGBDMJ_01625 and DFLGBDMJ_01059

27. Core oligosaccharide lipid A transport via ABC system (periplasm to extracellular)
   Core oligosaccharide lipid A [periplasm] + ATP(4-) [cytosol] + water [cytosol] -> Core oligosaccharide lipid A [extracellular space] + ADP(3-) [cytosol] + hydron [cytosol] + hydrogenphosphate [cytosol]
   Genes: DFLGBDMJ_01059 and DFLGBDMJ_02871 and DFLGBDMJ_01798 and DFLGBDMJ_02870 and DFLGBDMJ_02872 and DFLGBDMJ_01625 and DFLGBDMJ_01799

28. Core oligosaccharide lipid A:hexadecanoate transferase (n-C16:0) (extracellular membrane)
   Core oligosaccharide lipid A + hydron + hexadecanoate -> Hepta-acylated core oligosaccharide lipid A (E. coli) + water  (extracellular space)
   Genes: DFLGBDMJ_01077

29. O16 anitgen (x4) ligase (periplasm)
   Core oligosaccharide lipid A + (O16 antigen)x4 undecaprenyl diphosphate -> (O16 antigen)x4 core oligosaccharide lipid A + hydron + ditrans,polycis-undecaprenyl diphosphate(3-)  (periplasm)
   Genes: GAP

30. O16 antigen (x4) core oligosaccharide lipid A transport via ABC system (periplasm to extracellular)
   (O16 antigen)x4 core oligosaccharide lipid A [periplasm] + ATP(4-) [cytosol] + water [cytosol] -> (O16 antigen)x4 core oligosaccharide lipid A [extracellular space] + ADP(3-) [cytosol] + hydron [cytosol] + hydrogenphosphate [cytosol]
   Genes: DFLGBDMJ_01798 and DFLGBDMJ_01799 and DFLGBDMJ_02872 and DFLGBDMJ_02870 and DFLGBDMJ_02871 and DFLGBDMJ_01625 and DFLGBDMJ_01059

31. Enterobacterial common antigen (x4) O-antigen ligase (periplasm)
   Core oligosaccharide lipid A + (enterobacterial common antigen)x4 undecaprenyl-diphosphate -> (enterobacterial common antigen)x4 core oligosaccharide lipid A + hydron + ditrans,polycis-undecaprenyl diphosphate(3-)  (periplasm)
   Genes: GAP

32. Enterobacterial common antigen (x4) core oligosaccharide lipid A transport via ABC system (periplasm to extracellular)
   (enterobacterial common antigen)x4 core oligosaccharide lipid A [periplasm] + ATP(4-) [cytosol] + water [cytosol] -> (enterobacterial common antigen)x4 core oligosaccharide lipid A [extracellular space] + ADP(3-) [cytosol] + hydron [cytosol] + hydrogenphosphate [cytosol]
   Genes: DFLGBDMJ_01798 and DFLGBDMJ_01799 and DFLGBDMJ_02872 and DFLGBDMJ_02870 and DFLGBDMJ_02871 and DFLGBDMJ_01625 and DFLGBDMJ_01059

33. 3-deoxy -D-manno-octulosonic -acid 8-phosphate synthase, EC 2.5.1.55
   aldehydo-D-arabinose 5-phosphate(2-) + water + phosphonatoenolpyruvate -> 3-deoxy-alpha-D-manno-2-octulosonate-8-phosphate(3-) + hydrogenphosphate  (cytosol)
   Genes: DFLGBDMJ_00441
   Rhea 14053

34. 3-deoxy-manno-octulosonate-8-phosphatase, EC 3.1.3.45
   water + 3-deoxy-alpha-D-manno-2-octulosonate-8-phosphate(3-) -> 3-deoxy-alpha-D-manno-oct-2-ulosonate + hydrogenphosphate  (cytosol)
   Genes: DFLGBDMJ_02873
   Rhea 11500

35. 3-deoxy-manno-octulosonate cytidylyltransferase, EC 2.7.7.38
   CTP(4-) + 3-deoxy-alpha-D-manno-oct-2-ulosonate -> CMP-3-deoxy-beta-D-manno-octulosonate(2-) + diphosphate(3-)  (cytosol)
   Genes: DFLGBDMJ_00740
   Rhea 23448

36. 3-deoxy-D-manno-octulosonic acid transferase, EC 2.4.99.12
   CMP-3-deoxy-beta-D-manno-octulosonate(2-) + lipid IVA(4-) -> cytidine 5'-monophosphate(2-) + hydron + (KDO)-lipid IVA(5-)  (cytosol)
   Genes: DFLGBDMJ_02436
   Rhea 28066

37. 3-deoxy-D-manno-octulosonic acid transferase, EC 2.4.99.13
   CMP-3-deoxy-beta-D-manno-octulosonate(2-) + (KDO)-lipid IVA(5-) -> cytidine 5'-monophosphate(2-) + hydron + (KDO)2-lipid IVA(6-)  (cytosol)
   Genes: DFLGBDMJ_02436
   Rhea 28062

38. Endotoxin Synthesis (lauroyl transferase)
   Dodecanoyl-ACP (n-C12:0ACP) + (KDO)2-lipid IVA(6-) -> Acyl carrier protein + KDO(2)-lipid IV(A) with laurate  (cytosol)
   Genes: DFLGBDMJ_00609

39. UDP-N-acetylglucosamine acyltransferase
   (R)-3-Hydroxytetradecanoyl-[acyl-carrier protein] + UDP-N-acetyl-alpha-D-glucosamine(2-) <-> Acyl carrier protein + UDP-3-O-[(3R)-3-hydroxytetradecanoyl]-N-acetylglucosamine(2-)  (cytosol)
   Genes: DFLGBDMJ_00570 and DFLGBDMJ_01500

40. UDP-3-O-acetylglucosamine deacetylase, EC 3.5.1.108
   water + UDP-3-O-[(3R)-3-hydroxytetradecanoyl]-N-acetylglucosamine(2-) -> acetate + UDP-3-O-[(3R)-3-hydroxytetradecanoyl]-alpha-D-glucosamine(1-)  (cytosol)
   Genes: DFLGBDMJ_01584
   Rhea 25209

41. UDP-3-O-(3-hydroxymyristoyl)glucosamine acyltransferase
   (R)-3-Hydroxytetradecanoyl-[acyl-carrier protein] + UDP-3-O-[(3R)-3-hydroxytetradecanoyl]-alpha-D-glucosamine(1-) -> Acyl carrier protein + UDP-2,3-bis(3-hydroxytetradecanoyl)glucosamine + hydron  (cytosol)
   Genes: DFLGBDMJ_01502

42. UDP-sugar hydrolase
   UDP-2,3-bis(3-hydroxytetradecanoyl)glucosamine + water -> 2 hydron + lipid X(2-) + uridine 5'-monophosphate(2-)  (cytosol)
   Genes: DFLGBDMJ_01160

43. Lipid A disaccaride synthase
   UDP-2,3-bis(3-hydroxytetradecanoyl)glucosamine + lipid X(2-) -> hydron + 2,3,2',3'-tetrakis(3-hydroxytetradecanoyl)-alpha-D-glucosaminyl-1,6-beta-D-glucosamine 1-phosphate(2-) + UDP(3-)  (cytosol)
   Genes: DFLGBDMJ_01499

44. Tetraacyldisaccharide 4'kinase, EC 2.7.1.130
   ATP(4-) + 2,3,2',3'-tetrakis(3-hydroxytetradecanoyl)-alpha-D-glucosaminyl-1,6-beta-D-glucosamine 1-phosphate(2-) -> ADP(3-) + hydron + lipid IVA(4-)  (cytosol)
   Genes: DFLGBDMJ_00743
   Rhea 20700

45. Endotoxin Synthesis (myristoyl transferase)
   KDO(2)-lipid IV(A) with laurate + Myristoyl-ACP (n-C14:0ACP) -> Acyl carrier protein + (Kdo)2-lipid A(6-) (E. coli)  (cytosol)
   Genes: DFLGBDMJ_04251

46. lipid A transport via ABC system (periplasm)
   ATP(4-) [cytosol] + water [cytosol] + (Kdo)2-lipid A(6-) (E. coli) [cytosol] -> ADP(3-) [cytosol] + hydron [cytosol] + (Kdo)2-lipid A(6-) (E. coli) [periplasm] + hydrogenphosphate [cytosol]
   Genes: DFLGBDMJ_00744

47. Phosphoethanolamine transferase (c-C16:1)
   Phosphatidylethanolamine (dihexadec-9enoyl, n-C16:1) + (Kdo)2-lipid A(6-) (E. coli) -> 1,2-di-palmitoleoyl-2-sn-glycerol + Phosphoethanolamine KDO(2)-lipid (A)  (periplasm)
   Genes: DFLGBDMJ_02529

48. Phosphoethanolamine lipid A transport via ABC system (periplasm to extracellular)
   Phosphoethanolamine KDO(2)-lipid (A) [periplasm] + ATP(4-) [cytosol] + water [cytosol] -> Phosphoethanolamine KDO(2)-lipid (A) [extracellular space] + ADP(3-) [cytosol] + hydron [cytosol] + hydrogenphosphate [cytosol]
   Genes: DFLGBDMJ_01798 and DFLGBDMJ_01799 and DFLGBDMJ_02872 and DFLGBDMJ_02870 and DFLGBDMJ_02871 and DFLGBDMJ_01625 and DFLGBDMJ_01059

49. lipid A transport via ABC system (periplasm to extracellular)
   ATP(4-) [cytosol] + water [cytosol] + (Kdo)2-lipid A(6-) (E. coli) [periplasm] -> ADP(3-) [cytosol] + hydron [cytosol] + (Kdo)2-lipid A(6-) (E. coli) [extracellular space] + hydrogenphosphate [cytosol]
   Genes: DFLGBDMJ_01798 and DFLGBDMJ_01799 and DFLGBDMJ_02872 and DFLGBDMJ_02870 and DFLGBDMJ_02871 and DFLGBDMJ_01625 and DFLGBDMJ_01059

50. Lipid A:hexadecanoate transferase (n-C16:0) (extracellular membrane)
   hydron + hexadecanoate + (Kdo)2-lipid A(6-) (E. coli) -> Hepta-acylated KDO(2)-lipid (A) + water  (extracellular space)
   Genes: DFLGBDMJ_01077

51. Phosphoethanolamine transferase (c-C16:1)
   Phosphatidylethanolamine (dioctadec-11-enoyl, n-C18:1) + (Kdo)2-lipid A(6-) (E. coli) -> 1,2-di-[(11Z)-octadecenoyl]glycerol + Phosphoethanolamine KDO(2)-lipid (A)  (periplasm)
   Genes: DFLGBDMJ_02529

52. Endotoxin Synthesis (palmitoleoyl ACP)
   Cis-hexadec-9-enoyl-[acyl-carrier protein] (n-C16:1) + (KDO)2-lipid IVA(6-) -> Acyl carrier protein + KDO(2)-lipid IV(A) with palmitoleoyl  (cytosol)
   Genes: DFLGBDMJ_03732

53. Endotoxin Synthesis (myristoyl transferase)
   KDO(2)-lipid IV(A) with palmitoleoyl + Myristoyl-ACP (n-C14:0ACP) -> Acyl carrier protein + Cold adapted KDO(2)-lipid (A)  (cytosol)
   Genes: DFLGBDMJ_04251

54. Lipid (cold) A transport via ABC system (periplasm)
   Cold adapted KDO(2)-lipid (A) [cytosol] + ATP(4-) [cytosol] + water [cytosol] -> Cold adapted KDO(2)-lipid (A) [periplasm] + ADP(3-) [cytosol] + hydron [cytosol] + hydrogenphosphate [cytosol]
   Genes: DFLGBDMJ_00744

55. Cold lipid A transport via ABC system (periplasm to extracellular)
   Cold adapted KDO(2)-lipid (A) [periplasm] + ATP(4-) [cytosol] + water [cytosol] -> Cold adapted KDO(2)-lipid (A) [extracellular space] + ADP(3-) [cytosol] + hydron [cytosol] + hydrogenphosphate [cytosol]
   Genes: DFLGBDMJ_01798 and DFLGBDMJ_01799 and DFLGBDMJ_02872 and DFLGBDMJ_02870 and DFLGBDMJ_02871 and DFLGBDMJ_01625 and DFLGBDMJ_01059

56. enterobacterial common antigen transferase (flippase, cytoplasm to periplasm)
   alpha-D-FucNAc4-(1->4)-beta-D-ManNAcA-(1->4)-D-GlcNAc-undecaprenyl diphosphate(3-) [cytosol] -> alpha-D-FucNAc4-(1->4)-beta-D-ManNAcA-(1->4)-D-GlcNAc-undecaprenyl diphosphate(3-) [periplasm]
   Genes: DFLGBDMJ_02282

57. Enterobacterial common antigen polymerase (periplasm)
   2 alpha-D-FucNAc4-(1->4)-beta-D-ManNAcA-(1->4)-D-GlcNAc-undecaprenyl diphosphate(3-) -> (enterobacterial common antigen)x2 undecaprenyl-diphosphate + hydron + ditrans,polycis-undecaprenyl diphosphate(3-)  (periplasm)
   Genes: DFLGBDMJ_02289 and DFLGBDMJ_02280

58. Enterobacterial common antigen polymerase (periplasm)
   (enterobacterial common antigen)x2 undecaprenyl-diphosphate + alpha-D-FucNAc4-(1->4)-beta-D-ManNAcA-(1->4)-D-GlcNAc-undecaprenyl diphosphate(3-) -> (enterobacterial common antigen)x3 undecaprenyl-diphosphate + hydron + ditrans,polycis-undecaprenyl diphosphate(3-)  (periplasm)
   Genes: DFLGBDMJ_02289 and DFLGBDMJ_02280

59. Enterobacterial common antigen polymerase (periplasm)
   (enterobacterial common antigen)x3 undecaprenyl-diphosphate + alpha-D-FucNAc4-(1->4)-beta-D-ManNAcA-(1->4)-D-GlcNAc-undecaprenyl diphosphate(3-) -> (enterobacterial common antigen)x4 undecaprenyl-diphosphate + hydron + ditrans,polycis-undecaprenyl diphosphate(3-)  (periplasm)
   Genes: DFLGBDMJ_02289 and DFLGBDMJ_02280

60. UDP-glucuronate C-4'' decarboxylase, EC 1.1.1.305
   NAD(1-) + UDP-alpha-D-glucuronate(3-) -> carbon dioxide + NADH(2-) + UDP-beta-L-threo-pentopyranos-4-ulose(2-)  (cytosol)
   Genes: DFLGBDMJ_03840
   Rhea 24702

61. UDP-4''-ketopentose:UDP-4-amino-4-deoxy-L-arabinose aminotransferase, EC 2.6.1.87
   L-glutamate(1-) + UDP-beta-L-threo-pentopyranos-4-ulose(2-) <-> 2-oxoglutarate(2-) + UDP-4-amino-4-deoxy-beta-L-arabinopyranose(1-)  (cytosol)
   Genes: DFLGBDMJ_03842
   Rhea 24710

62. UDP-L-Ara4N formyltransferase, EC 2.1.2.13
   (6R)-10-formyltetrahydrofolate(2-) + UDP-4-amino-4-deoxy-beta-L-arabinopyranose(1-) -> hydron + (6S)-5,6,7,8-tetrahydrofolate(2-) + UDP-4-deoxy-4-formamido-beta-L-arabinopyranose(2-)  (cytosol)
   Genes: DFLGBDMJ_03840
   Rhea 24706

63. KDO(2)-lipid IV A transport via ABC system (periplasm to extracellular)
   ATP(4-) [cytosol] + water [cytosol] + (KDO)2-lipid IVA(6-) [periplasm] -> ADP(3-) [cytosol] + hydron [cytosol] + (KDO)2-lipid IVA(6-) [extracellular space] + hydrogenphosphate [cytosol]
   Genes: DFLGBDMJ_01798 and DFLGBDMJ_01799 and DFLGBDMJ_02872 and DFLGBDMJ_02870 and DFLGBDMJ_02871 and DFLGBDMJ_01625 and DFLGBDMJ_01059

64. 3-hydroxybenzoyl-CoA thioesterase
   3-hydroxybenzoyl-CoA(4-) + water -> 3-hydroxybenzoic acid + coenzyme A(4-)  (cytosol)
   Genes: DFLGBDMJ_01103

65. Rhamanosyl-N-acetylglucosamyl-undecaprenyl diphosphate O-acetyltransferase (LPS O16 antigen biosynthesis)
   Rhamanosyl-N-acetylglucosamyl-undecaprenyl diphosphate + acetyl-CoA(4-) -> O-acetyl-rhamanosyl-N-acetylglucosamyl-undecaprenyl diphosphate + coenzyme A(4-)  (cytosol)
   Genes: GAP

66. Glucosyltransferase I (LPS O16 antigen biosynthesis)
   O-acetyl-rhamanosyl-N-acetylglucosamyl-undecaprenyl diphosphate + UDP-alpha-D-glucose(2-) -> Glucosyl-O-acetyl-rhamanosyl-N-acetylglucosamyl-undecaprenyl diphosphate + hydron + UDP(3-)  (cytosol)
   Genes: GAP

67. Galactofuranosyltransferase (LPS O16 antigen biosynthesis)
   Glucosyl-O-acetyl-rhamanosyl-N-acetylglucosamyl-undecaprenyl diphosphate + UDP-alpha-D-galactofuranose(2-) -> Galactofuranosyl-glucosyl-O-acetyl-rhamanosyl-N-acetylglucosamyl-undecaprenyl diphosphate + hydron + UDP(3-)  (cytosol)
   Genes: GAP

68. Glucosyltransferase II (LPS O16 antigen biosynthesis)
   Galactofuranosyl-glucosyl-O-acetyl-rhamanosyl-N-acetylglucosamyl-undecaprenyl diphosphate + UDP-alpha-D-glucose(2-) -> O16 antigen undecaprenyl diphosphate + hydron + UDP(3-)  (cytosol)

69. O16 antigen (flippase, cytoplasm to periplasm)
   O16 antigen undecaprenyl diphosphate [cytosol] -> O16 antigen undecaprenyl diphosphate [periplasm]
   Genes: GAP

70. O16 antigen polymerase (periplasm)
   (O16 antigen)x2 undecaprenyl diphosphate + O16 antigen undecaprenyl diphosphate -> (O16 antigen)x3 undecaprenyl diphosphate + hydron + ditrans,polycis-undecaprenyl diphosphate(3-)  (periplasm)
   Genes: GAP

71. O16 antigen polymerase (periplasm)
   (O16 antigen)x3 undecaprenyl diphosphate + O16 antigen undecaprenyl diphosphate -> (O16 antigen)x4 undecaprenyl diphosphate + hydron + ditrans,polycis-undecaprenyl diphosphate(3-)  (periplasm)
   Genes: GAP

72. O16 antigen polymerase (periplasm)
   2 O16 antigen undecaprenyl diphosphate -> (O16 antigen)x2 undecaprenyl diphosphate + hydron + ditrans,polycis-undecaprenyl diphosphate(3-)  (periplasm)
   Genes: GAP